# Cardiolipin Biosynthesis CL(i-13:0/17:0/18:2(9Z,11Z)/i-24:0) (SMP0302892)

Organism: Mus musculus
Category: Metabolite Pathway / Metabolic

## Description
Cardiolipin (CL) is an important component of the inner mitochondrial membrane where it constitutes about 20% of the total lipid composition. It is essential for the optimal function of numerous enzymes that are involved in mitochondrial energy metabolism (Wikipedia). Cardiolipin biosynthesis occurs mainly in the mitochondria, but there also exists an alternative synthesis route for CDP-diacylglycerol that takes place in the endoplasmic reticulum. This second route may supplement this pathway. All membrane-localized enzymes are coloured dark green in the image. First, dihydroxyacetone phosphate (or glycerone phosphate) from glycolysis is used by the cytosolic enzyme glycerol-3-phosphate dehydrogenase [NAD(+)] to synthesize sn-glycerol 3-phosphate. Second, the mitochondrial outer membrane enzyme glycerol-3-phosphate acyltransferase esterifies an acyl-group to the sn-1 position of sn-glycerol 3-phosphate to form 1-acyl-sn-glycerol 3-phosphate (lysophosphatidic acid or LPA). Third, the enzyme 1-acyl-sn-glycerol-3-phosphate acyltransferase converts LPA into phosphatidic acid (PA or 1,2-diacyl-sn-glycerol 3-phosphate) by esterifying an acyl-group to the sn-2 position of the glycerol backbone. PA is then transferred to the inner mitochondrial membrane to continue cardiolipin synthesis. Fourth, magnesium-dependent phosphatidate cytidylyltransferase catalyzes the conversion of PA into CDP-diacylglycerol. Fifth, CDP-diacylglycerol--glycerol-3-phosphate 3-phosphatidyltransferase synthesizes phosphatidylglycerophosphate (PGP). Sixth, phosphatidylglycerophosphatase and protein-tyrosine phosphatase dephosphorylates PGP to form phosphatidylglycerol (PG). Last, cardiolipin synthase catalyzes the synthesis of cardiolipin by transferring a phosphatidyl group from a second CDP-diacylglycerol to PG. It requires a divalent metal cation cofactor.

## Reactions among these elements
1. Dihydroxyacetone phosphate + NADH => Glycerol 3-phosphate + NAD; catalysed by Glycerol-3-phosphate dehydrogenase [NAD(+)], cytoplasmic (Gpd1)
2. Isotridecanoyl-CoA + Glycerol 3-phosphate => Coenzyme A + LysoPA(i-13:0/0:0); catalysed by Glycerol-3-phosphate acyltransferase

## Proteins
Glycerol-3-phosphate dehydrogenase [NAD(+)], cytoplasmic (Gpd1, P13707); Glycerol-3-phosphate dehydrogenase [NAD(+)], cytoplasmic (Gpd1, Q5DTS5); 1-Acyl-sn-glycerol-3-phosphate acyltransferase epsilon (Agpat5, Q9D1E8); 1-acyl-sn-glycerol-3-phosphate acyltransferase epsilon (Agpat5, Q8CGN6); Phosphatidate cytidylyltransferase 2 (Cds2, Q99L43); Phosphatidate cytidylyltransferase 2 (Cds2, Q6NSU1); CDP-diacylglycerol--glycerol-3-phosphate 3-phosphatidyltransferase, mitochondrial (Pgs1, Q8BHF7); CDP-diacylglycerol--glycerol-3-phosphate 3-phosphatidyltransferase, mitochondrial (Pgs1, Q8R4R7); Phosphatidylglycerophosphatase and protein-tyrosine phosphatase 1 (Ptpmt1, Q66GT5); Phosphatidylglycerophosphatase and protein-tyrosine phosphatase 1 (Ptpmt1, Q9D622); Glycerol-3-phosphate acyltransferase; Cardiolipin synthase

## Genes in the diagram
Gpam, Crls1

## Metabolites
CDP-DG(18:2(9Z,11Z)/i-24:0); Coenzyme A; Cytidine monophosphate; Cytidine triphosphate; Dihydroxyacetone phosphate; Glycerol 3-phosphate; Heptadecanoyl-CoA; Hydrogen Ion; Isotridecanoyl-CoA; LysoPA(i-13:0/0:0); NAD; NADH; PG(16:0/16:0); Phosphate; Pyrophosphate; Water

## References
PMID 3027100, PMID 3755721, PMID 3015943, PMID 1721057, PMID 16682971, PMID 16141072